MGYG000311580.gff (ParkinsonLab/ChickenGIT_modeling): CMP-legionaminate biosynthesis I
Organism: an organism or community that the file does not name
3 reactions and 2 genes.

reaction | equation | compartment | EC | gene rule | PMID
rxn00555_c0: L-glutamine:D-fructose-6-phosphate isomerase (deaminating) | L-Glutamine + D-fructose-6-phosphate <-> L-Glutamate + D-Glucosamine phosphate | cytosol | 2.6.1.16, 5.3.1.19 | MGYG000311580_19_20519_18735 | -
rxn15064_c0: L-glutamine:D-fructose-6-phosphate isomerase (deaminating) | L-Glutamine + 6-O-phosphonato-beta-D-fructofuranose <-> L-Glutamate + D-Glucosamine phosphate | cytosol | 2.6.1.16, 5.3.1.19 | MGYG000311580_19_20519_18735 | -
rxn01485_c0: D-Glucosamine 1-phosphate 1,6-phosphomutase | D-Glucosamine1-phosphate <-> D-Glucosamine phosphate | cytosol | 5.4.2.10 | MGYG000311580_19_21873_20545 | -

Genes: MGYG000311580_19_20519_18735, MGYG000311580_19_21873_20545